Mycoplasma pulmonis UAB CTIP (ModelSEED/ProjectNotebooks): Glycolysis / Gluconeogenesis
Organism: Mycoplasmopsis pulmonis UAB CTIP
13 reactions and 12 genes.
The model file names no subsystems; reactions are grouped by the subsystem or pathway that their identifiers have in BiGG, VMH, KEGG or MetaCyc, so a group may be only a fragment of its pathway.

1. 2-Phospho-D-glycerate 2,3-phosphomutase, EC 5.4.2.1, 5.4.2.11, 5.4.2.12
   2-Phospho-D-glycerate ⇌ 3-Phosphoglycerate  (cytosol)
   Genes: peg_459

2. ATP:3-phospho-D-glycerate 1-phosphotransferase, EC 2.7.2.3
   ATP + H+ + 3-Phosphoglycerate ⇌ ADP + 1,3-Bisphospho-D-glycerate  (cytosol)
   Genes: peg_246

3. D-Glyceraldehyde-3-phosphate:NAD+ oxidoreductase(phosphorylating), EC 1.2.1.12, 1.2.1.59
   Glyceraldehyde3-phosphate + NAD + Phosphate ⇌ 1,3-Bisphospho-D-glycerate + NADH  (cytosol)
   Genes: peg_46

4. D-glyceraldehyde 3-phosphate:NADP+ oxidoreductase, EC 1.2.1.9
   Glyceraldehyde3-phosphate + NADP + H2O ⇌ NADPH + 2 H+ + 3-Phosphoglycerate  (cytosol)
   Genes: GAP

5. (S)-Lactate:NAD+ oxidoreductase, EC 1.1.1.27
   L-Lactate + NAD ⇌ Pyruvate + NADH + H+  (cytosol)
   Genes: peg_759

6. ATP:pyruvate O2-phosphotransferase, EC 2.7.1.40
   Pyruvate + ATP ⇌ ADP + Phosphoenolpyruvate  (cytosol)
   Genes: peg_240

7. 2-Phospho-D-glycerate hydro-lyase, EC 4.2.1.11
   2-Phospho-D-glycerate ⇌ Phosphoenolpyruvate + H2O  (cytosol)
   Genes: peg_518

8. pyruvate:thiamin diphosphate acetaldehydetransferase, EC 1.2.4.1, 2.2.1.6, 4.1.1.1
   Pyruvate + TPP + H+ → 2-Hydroxyethyl-ThPP + CO2  (cytosol)
   Genes: peg_763 and peg_764

9. 2-(alpha-Hydroxyethyl)thiamine diphosphate:lipoamide, EC 1.2.4.1
   2-Hydroxyethyl-ThPP + Lipoamide ⇌ TPP + S-Acetyldihydrolipoamide  (cytosol)
   Genes: peg_763 and peg_764

10. acetyl-CoA:enzyme N6-(dihydrolipoyl)lysine S-acetyltransferase, EC 2.3.1.12
   Acetyl-CoA + Dihydrolipoamide ⇌ S-Acetyldihydrolipoamide + CoA  (cytosol)
   Genes: peg_762

11. D-Glyceraldehyde-3-phosphate ketol-isomerase, EC 5.3.1.1
   Glyceraldehyde3-phosphate ⇌ Glycerone-phosphate  (cytosol)
   Genes: peg_458

12. alpha-D-Glucose 6-phosphate ketol-isomerase, EC 5.1.3.15, 5.3.1.9
   D-glucose-6-phosphate ⇌ beta-D-Glucose 6-phosphate  (cytosol)
   Genes: peg_131

13. beta-D-Glucose 6-phosphate ketol-isomerase, EC 5.3.1.9
   beta-D-Glucose 6-phosphate ⇌ D-fructose-6-phosphate  (cytosol)
   Genes: peg_131

Genes: peg_240, peg_763, peg_764, peg_246, peg_459, peg_759, peg_46, peg_762, peg_518, peg_458, GAP, peg_131